161879.0 (lanl/friendlyNets): adenosylcobalamin biosynthesis II (aerobic)
Organism: Corynebacterium kroppenstedtii
3 reactions and 3 genes.
The model file names no subsystems; reactions are grouped by the subsystem or pathway that their identifiers have in BiGG, VMH, KEGG or MetaCyc, so a group may be only a fragment of its pathway.

- S-Adenosyl-L-methionine + UroporphyrinogenIII <=> Precorrin 1 + S-Adenosyl-homocysteine + H+ in the cytosol. S-adenosyl-L-methionine:uroporphyrinogen-III C-methyltransferase (EC 2.1.1.107), encoded by QRQ64502.1 or QRQ65686.1.
- S-Adenosyl-L-methionine + Precorrin 1 <=> S-Adenosyl-homocysteine + Precorrin 2 in the cytosol. S-adenosyl-L-methionine:precorrin-1 C-methyltransferase (EC 2.1.1.107), encoded by QRQ64502.1 or QRQ65686.1.
- FMNH2 + O2 <=> dialurate + H+ + D-Erythrose4-phosphate + Dimethylbenzimidazole in the cytosol. rxn41287_c0 (EC 1.13.11.79), encoded by QRQ64252.1 or QRQ64252.1.